One subsystem of 1196189.3 (emmamglass/PATHGENN), a genome-scale metabolic model of Listeria monocytogenes serotype 1/2a str. 10-1046: 9 reactions and 3 genes.
The model file names no subsystems; reactions are grouped by the subsystem or pathway that their identifiers have in BiGG, VMH, KEGG or MetaCyc, so a group may be only a fragment of its pathway.
Identifiers like dex:HWD60_13890 are KEGG genes, often of other species, which seem to stand in for this genome's matching genes.

reaction | equation | compartment | EC | gene rule | PMID
Enoyl-Coa Hydratase (C8:0) | (S)-Hydroxyoctanoyl-CoA <=> (2E)-Octenoyl-CoA + H2O | cytosol | 4.2.1.17, 4.2.1.74 | dex:HWD60_13890 | -
Enoyl-Coa Hydratase (C6:0) | (S)-Hydroxyhexanoyl-CoA <=> (2E)-Hexenoyl-CoA + H2O | cytosol | 4.2.1.-, 4.2.1.17, 4.2.1.74 | dex:HWD60_13890 | -
Enoyl-Coa Hydratase (C14:0) | (S)-3-Hydroxytetradecanoyl-CoA <=> (2E)-Tetradecenoyl-CoA + H2O | cytosol | 4.2.1.17, 4.2.1.74 | dex:HWD60_13890 | -
Enoyl-Coa Hydratase (C12:0) | (S)-3-Hydroxydodecanoyl-CoA <=> (2E)-Dodecenoyl-CoA + H2O | cytosol | 4.2.1.17, 4.2.1.74 | dex:HWD60_13890 | -
Enoyl-Coa Hydratase (C10:0) | (S)-Hydroxydecanoyl-CoA <=> (2E)-Decenoyl-CoA + H2O | cytosol | 4.2.1.17, 4.2.1.74 | dex:HWD60_13890 | -
(3S)-3-Hydroxyacyl-CoA hydro-lyase | (S)-3-Hydroxyacyl-CoA <=> trans-2-Enoyl-CoA + H2O | cytosol | 4.2.1.-, 4.2.1.134, 4.2.1.17 | dex:HWD60_13890 | -
Enoyl-Coa Hydratase (C16:0) | (S)-3-Hydroxyhexadecanoyl-CoA <=> (2E)-Hexadecenoyl-CoA + H2O | cytosol | 4.2.1.17, 4.2.1.74 | dex:HWD60_13890 | -
Palmitoyl-Coa Deacylase | H2O + Palmitoyl-CoA => CoA + H+ + Palmitate | cytosol | 3.1.2.2, 3.1.2.22 | vbc:C5Q97_20690 | -
Acetyl-Coa C-Acyltransferase, Putative / 3-Ketoacyl-Coa Thiolase, Putative | Acetyl-CoA + Butyryl-CoA <=> 3-Oxohexanoyl-CoA + CoA | cytosol | 2.3.1.16, 2.3.1.9 | lmn:LM5578_1555 | -

Subsystem: Fatty acid elongation